# Microbial metabolism in diverse environments - Allobosea sp. RAC05 (part 1 of 3)
KEGG pathway bos01120
Organism: Allobosea sp. RAC05 (Prokaryotes > Bacteria > Alphaproteobacteria > Allobosea)
Derived from the reference map by orthology, which does not show that the pathway is active here.
Class: Pathway map

[Pentose phosphate pathway (Pentose phosphate cycle) (module M00004, complete in this genome)]
1. beta-D-Glucose 6-phosphate <=> D-Glucono-1,5-lactone 6-phosphate. beta-D-Glucose 6-phosphate + NADP+ <=> D-Glucono-1,5-lactone 6-phosphate + NADPH + H+ (R02736, EC 1.1.1.363, 1.1.1.49). Catalysed by glucose-6-phosphate 1-dehydrogenase: zwf (BSY19_1427). Alternatively: beta-D-Glucose 6-phosphate + NAD+ <=> D-Glucono-1,5-lactone 6-phosphate + NADH + H+ (R10907, EC 1.1.1.363). Catalysed by glucose-6-phosphate 1-dehydrogenase: zwf.
2. D-Glucono-1,5-lactone 6-phosphate <=> 6-Phospho-D-gluconate. D-Glucono-1,5-lactone 6-phosphate + H2O <=> 6-Phospho-D-gluconate (R02035, EC 3.1.1.31). Catalysed by 6-phosphogluconolactonase: BSY19_1428; 6-phosphogluconolactonase: BSY19_2088.
3. 6-Phospho-D-gluconate <=> D-Ribulose 5-phosphate. 6-Phospho-D-gluconate + NADP+ <=> D-Ribulose 5-phosphate + CO2 + NADPH + H+ (R01528, EC 1.1.1.44). Catalysed by 6-phosphogluconate dehydrogenase: gnd (BSY19_2380). Alternatively: 6-Phospho-D-gluconate + NAD+ <=> D-Ribulose 5-phosphate + CO2 + NADH + H+ (R10221, EC 1.1.1.343). Catalysed by 6-phosphogluconate dehydrogenase: gnd.
4. D-Ribulose 5-phosphate <=> D-Xylulose 5-phosphate (R01529, EC 5.1.3.1). Catalysed by ribulose-phosphate 3-epimerase: rpe (BSY19_3334).
5. From the product of step 3: D-Ribulose 5-phosphate <=> D-Ribose 5-phosphate. D-Ribose 5-phosphate <=> D-Ribulose 5-phosphate (R01056, EC 5.3.1.6). Catalysed by ribose 5-phosphate isomerase A: rpiA (BSY19_1961).
6. D-Ribose 5-phosphate + D-Xylulose 5-phosphate <=> Sedoheptulose 7-phosphate + D-Glyceraldehyde 3-phosphate. Sedoheptulose 7-phosphate + D-Glyceraldehyde 3-phosphate <=> D-Ribose 5-phosphate + D-Xylulose 5-phosphate (R01641, EC 2.2.1.1). Catalysed by transketolase: tkt (BSY19_4140), BSY19_638, BSY19_639, BSY19_984, BSY19_986.
7. Sedoheptulose 7-phosphate + D-Glyceraldehyde 3-phosphate <=> D-Erythrose 4-phosphate + D-Fructose 6-phosphate (R08575, EC 2.2.1.2). Catalysed by transaldolase: tal (BSY19_1354).
8. D-Erythrose 4-phosphate + D-Xylulose 5-phosphate <=> D-Fructose 6-phosphate + D-Glyceraldehyde 3-phosphate. D-Fructose 6-phosphate + D-Glyceraldehyde 3-phosphate <=> D-Erythrose 4-phosphate + D-Xylulose 5-phosphate (R01067, EC 2.2.1.1). Catalysed by transketolase: tkt, BSY19_638, BSY19_639, BSY19_984, BSY19_986.
9. D-Fructose 6-phosphate <=> alpha-D-Glucose 6-phosphate. alpha-D-Glucose 6-phosphate <=> D-Fructose 6-phosphate (R13199, EC 5.3.1.9). Catalysed by glucose-6-phosphate isomerase: BSY19_4547.
10. alpha-D-Glucose 6-phosphate <=> beta-D-Glucose 6-phosphate (R02739, EC 5.3.1.9). Catalysed by glucose-6-phosphate isomerase: BSY19_4547.

[Benzoate degradation, benzoate => catechol / methylbenzoate => methylcatechol (module M00551, complete in this genome)]
1. Benzoate <=> (1R,6S)-1,6-Dihydroxycyclohexa-2,4-diene-1-carboxylate. Benzoate + NADH + H+ + Oxygen <=> (1R,6S)-1,6-Dihydroxycyclohexa-2,4-diene-1-carboxylate + NAD+ (R05621, EC 1.14.12.10). Catalysed by benzoate/toluate 1,2-dioxygenase subunit alpha: benA (BSY19_2044); benzoate/toluate 1,2-dioxygenase subunit beta: benB (BSY19_2043); benzoate/toluate 1,2-dioxygenase reductase component: BSY19_2042.
2. (1R,6S)-1,6-Dihydroxycyclohexa-2,4-diene-1-carboxylate <=> Catechol. (1R,6S)-1,6-Dihydroxycyclohexa-2,4-diene-1-carboxylate + NAD+ <=> Catechol + NADH + CO2 + H+ (R00813, EC 1.3.1.25). Catalysed by dihydroxycyclohexadiene carboxylate dehydrogenase: BSY19_2041.
3. New starting compound: Toluate <=> cis-1,2-Dihydroxy-4-methylcyclohexa-3,5-diene-1-carboxylate. Toluate + Oxygen + NADH + H+ <=> cis-1,2-Dihydroxy-4-methylcyclohexa-3,5-diene-1-carboxylate + NAD+ (R05290, EC 1.14.12.-). Catalysed by benzoate/toluate 1,2-dioxygenase subunit alpha: benA; benzoate/toluate 1,2-dioxygenase subunit beta: benB; benzoate/toluate 1,2-dioxygenase reductase component: BSY19_2042.
4. cis-1,2-Dihydroxy-4-methylcyclohexa-3,5-diene-1-carboxylate <=> 4-Methylcatechol. cis-1,2-Dihydroxy-4-methylcyclohexa-3,5-diene-1-carboxylate + NAD+ <=> 4-Methylcatechol + CO2 + NADH + H+ (R05292, EC 1.3.1.67). Catalysed by dihydroxycyclohexadiene carboxylate dehydrogenase: BSY19_2041.
5. New starting compound: o-Toluate <=> 1,2-Dihydroxy-6-methylcyclohexa-3,5-dienecarboxylate. o-Toluate + Oxygen + NADH + H+ <=> 1,2-Dihydroxy-6-methylcyclohexa-3,5-dienecarboxylate + NAD+ (R05428, EC 1.14.12.-). Catalysed by benzoate/toluate 1,2-dioxygenase subunit alpha: benA; benzoate/toluate 1,2-dioxygenase subunit beta: benB; benzoate/toluate 1,2-dioxygenase reductase component: BSY19_2042.
6. 1,2-Dihydroxy-6-methylcyclohexa-3,5-dienecarboxylate <=> 2,3-Dihydroxytoluene. 1,2-Dihydroxy-6-methylcyclohexa-3,5-dienecarboxylate + NAD+ <=> 2,3-Dihydroxytoluene + NADH + CO2 + H+ (R05314, EC 1.3.1.68). Catalysed by dihydroxycyclohexadiene carboxylate dehydrogenase: BSY19_2041.
7. New starting compound: m-Methylbenzoate <=> 1,6-Dihydroxy-5-methylcyclohexa-2,4-dienecarboxylate. m-Methylbenzoate + NADH + Oxygen + H+ <=> 1,6-Dihydroxy-5-methylcyclohexa-2,4-dienecarboxylate + NAD+ (R05665, EC 1.14.12.-). Catalysed by benzoate/toluate 1,2-dioxygenase subunit alpha: benA; benzoate/toluate 1,2-dioxygenase subunit beta: benB; benzoate/toluate 1,2-dioxygenase reductase component: BSY19_2042.
8. 1,6-Dihydroxy-5-methylcyclohexa-2,4-dienecarboxylate <=> 2,3-Dihydroxytoluene. 1,6-Dihydroxy-5-methylcyclohexa-2,4-dienecarboxylate + NAD+ <=> 2,3-Dihydroxytoluene + CO2 + NADH + H+ (R05309, EC 1.3.1.-). Catalysed by dihydroxycyclohexadiene carboxylate dehydrogenase: BSY19_2041.

[Assimilatory nitrate reduction, nitrate => ammonia (module M00531, complete in this genome)]
1. Nitrate <=> Nitrite. Nitrite + Acceptor + H2O <=> Nitrate + Reduced acceptor (R00798, EC 1.7.99.-). Catalysed by nitrate reductase / nitrite oxidoreductase, alpha subunit: BSY19_1089; nitrate reductase / nitrite oxidoreductase, beta subunit: narH (BSY19_1090); assimilatory nitrate reductase catalytic subunit: BSY19_1011; nitrate reductase gamma subunit: narI (BSY19_1092).
2. Nitrite <=> Ammonia. Ammonia + 2 H2O + 6 Oxidized ferredoxin <=> Nitrite + 6 Reduced ferredoxin + 6 H+ (R00790, EC 1.7.7.1). Catalysed by ferredoxin-nitrite reductase: cobG (BSY19_1008). Alternatively: Ammonia + 3 NAD+ + 2 H2O <=> Nitrite + 3 NADH + 3 H+ (R00787, EC 1.7.1.4). Catalysed by nitrite reductase [NAD(P)H] large subunit: BSY19_1012. Alternatively: Ammonia + 3 NADP+ + 2 H2O <=> Nitrite + 3 NADPH + 3 H+ (R00789, EC 1.7.1.4). Catalysed by nitrite reductase [NAD(P)H] large subunit: BSY19_1012.

[Catechol ortho-cleavage, catechol => 3-oxoadipate (module M00568, complete in this genome)]
1. Catechol <=> cis,cis-Muconate. Catechol + Oxygen <=> cis,cis-Muconate (R00817, EC 1.13.11.1). Catalysed by catechol 1,2-dioxygenase: BSY19_2045.
2. cis,cis-Muconate <=> (S)-5-Oxo-2,5-dihydrofuran-2-acetate (R06989, EC 5.5.1.1). Catalysed by muconate cycloisomerase: BSY19_2047.
3. (S)-5-Oxo-2,5-dihydrofuran-2-acetate <=> 2-Oxo-2,3-dihydrofuran-5-acetate (R06990, EC 5.3.3.4). Catalysed by muconolactone D-isomerase: catC (BSY19_2046).
4. 2-Oxo-2,3-dihydrofuran-5-acetate <=> 3-Oxoadipate. 2-Oxo-2,3-dihydrofuran-5-acetate + H2O <=> 3-Oxoadipate (R02991, EC 3.1.1.24). Catalysed by 3-oxoadipate enol-lactonase: pcaD (BSY19_2033), pcaD (BSY19_3317).

[Phosphate acetyltransferase-acetate kinase pathway, acetyl-CoA => acetate (module M00579, complete in this genome)]
1. Acetyl-CoA <=> Acetyl phosphate. Acetyl-CoA + Orthophosphate <=> CoA + Acetyl phosphate (R00230, EC 2.3.1.8). Catalysed by phosphate acetyltransferase: BSY19_145.
2. Acetyl phosphate <=> Acetate. ATP + Acetate <=> ADP + Acetyl phosphate (R00315, EC 2.7.2.1). Catalysed by acetate kinase: ackA (BSY19_146).

[CAM (Crassulacean acid metabolism), dark (module M00168, complete in this genome)]
1. Phosphoenolpyruvate + CO2 <=> Oxaloacetate. Orthophosphate + Oxaloacetate <=> H2O + Phosphoenolpyruvate + CO2 (R00345, EC 4.1.1.31). Catalysed by phosphoenolpyruvate carboxylase: BSY19_3279.
2. Oxaloacetate <=> (S)-Malate. (S)-Malate + NAD+ <=> Oxaloacetate + NADH + H+ (R00342, EC 1.1.1.37). Catalysed by malate dehydrogenase: mdh (BSY19_4237).

[CAM (Crassulacean acid metabolism), light (module M00169, complete in this genome)]
1. (S)-Malate <=> Pyruvate + CO2. (S)-Malate + NADP+ <=> Pyruvate + CO2 + NADPH + H+ (R00216, EC 1.1.1.40). Catalysed by malate dehydrogenase (oxaloacetate-decarboxylating)(NADP+): BSY19_1808, tme (BSY19_518).
2. Pyruvate <=> Phosphoenolpyruvate. ATP + Pyruvate + Orthophosphate <=> AMP + Phosphoenolpyruvate + Diphosphate (R00206, EC 2.7.9.1). Catalysed by pyruvate, orthophosphate dikinase: ppdK (BSY19_1670).

[Ethylmalonyl pathway (module M00373, partly present)]
1. Acetyl-CoA <=> Acetoacetyl-CoA. 2 Acetyl-CoA <=> CoA + Acetoacetyl-CoA (R00238, EC 2.3.1.9). Catalysed by acetyl-CoA C-acetyltransferase: BSY19_1469, BSY19_4282, BSY19_4463, BSY19_4498.
2. Acetoacetyl-CoA <=> (R)-3-Hydroxybutanoyl-CoA. (R)-3-Hydroxybutanoyl-CoA + NADP+ <=> Acetoacetyl-CoA + NADPH + H+ (R01977, EC 1.1.1.36). Catalysed by acetoacetyl-CoA reductase: phbB (BSY19_4280).
3. (R)-3-Hydroxybutanoyl-CoA <=> Crotonoyl-CoA. (R)-3-Hydroxybutanoyl-CoA <=> Crotonoyl-CoA + H2O (R03027, EC 4.2.1.55). Catalysed by 3-hydroxybutyryl-CoA dehydratase: BSY19_1479.
4. Crotonoyl-CoA <=> (2S)-Ethylmalonyl-CoA. (2S)-Ethylmalonyl-CoA + NADP+ <=> Crotonoyl-CoA + CO2 + NADPH + H+ (R09291, EC 1.3.1.85). Catalysed by crotonyl-CoA carboxylase/reductase: ccrA (BSY19_2139).
5. (2S)-Ethylmalonyl-CoA <=> (2R)-Ethylmalonyl-CoA (R09979, EC 5.1.99.1). Catalysed by methylmalonyl-CoA/ethylmalonyl-CoA epimerase: mce (BSY19_2485).
6. (2R)-Ethylmalonyl-CoA <=> (2S)-Methylsuccinyl-CoA (R09292, EC 5.4.99.63). Catalysed by ethylmalonyl-CoA mutase: BSY19_4455.
7. (2S)-Methylsuccinyl-CoA <=> 2-Methylfumaryl-CoA. (2S)-Methylsuccinyl-CoA + Electron-transferring flavoprotein <=> 2-Methylfumaryl-CoA + Reduced electron-transferring flavoprotein (R09293, EC 1.3.8.12). Catalysed by (2S)-methylsuccinyl-CoA dehydrogenase: BSY19_2144.
8. 2-Methylfumaryl-CoA <=> L-erythro-3-Methylmalyl-CoA. L-erythro-3-Methylmalyl-CoA <=> 2-Methylfumaryl-CoA + H2O (R05076, EC 4.2.1.148). Catalysed by 2-methylfumaryl-CoA hydratase: BSY19_19.
9. L-erythro-3-Methylmalyl-CoA <=> Propanoyl-CoA + Glyoxylate. Propanoyl-CoA + Glyoxylate <=> L-erythro-3-Methylmalyl-CoA (R00934, EC 4.1.3.24). Catalysed by malyl-CoA/(S)-citramalyl-CoA lyase: BSY19_2901.
10. Glyoxylate <=> L-Malyl-CoA. L-Malyl-CoA <=> Acetyl-CoA + Glyoxylate (R00473, EC 4.1.3.24). Catalysed by malyl-CoA/(S)-citramalyl-CoA lyase: BSY19_2901.
11. L-Malyl-CoA <=> (S)-Malate. Reaction R10612. No gene is listed for this step.
12. From the product of step 9: Propanoyl-CoA <=> (S)-Methylmalonyl-CoA. ATP + Propanoyl-CoA + HCO3- <=> ADP + Orthophosphate + (S)-Methylmalonyl-CoA (R01859, EC 6.4.1.3). Catalysed by propionyl-CoA carboxylase alpha subunit: BSY19_3119; propionyl-CoA carboxylase beta subunit: BSY19_3356.
13. (S)-Methylmalonyl-CoA <=> (R)-Methylmalonyl-CoA. (R)-Methylmalonyl-CoA <=> (S)-Methylmalonyl-CoA (R02765, EC 5.1.99.1). Catalysed by methylmalonyl-CoA/ethylmalonyl-CoA epimerase: mce.
14. (R)-Methylmalonyl-CoA <=> Succinyl-CoA (R00833, EC 5.4.99.2). Catalysed by methylmalonyl-CoA mutase: BSY19_1826, BSY19_1828.

[3-Hydroxypropionate bi-cycle (module M00376, partly present)]
1. Acetyl-CoA <=> Malonyl-CoA. ATP + Acetyl-CoA + HCO3- <=> ADP + Orthophosphate + Malonyl-CoA (R00742, EC 6.4.1.2). Catalysed by acetyl-CoA carboxylase, biotin carboxylase subunit: accC (BSY19_2791); acetyl-CoA carboxylase carboxyl transferase subunit alpha: accA (BSY19_77); acetyl-CoA carboxylase carboxyl transferase subunit beta: accD (BSY19_460); acetyl-CoA carboxylase biotin carboxyl carrier protein: accB (BSY19_2792).
2. Malonyl-CoA <=> 3-Oxopropanoate. Reaction R00740. No gene is listed for this step.
3. 3-Oxopropanoate <=> 3-Hydroxypropanoate. Reaction R09289. No gene is listed for this step.
4. 3-Hydroxypropanoate <=> 3-Hydroxypropionyl-CoA. Reaction R09286. No gene is listed for this step.
5. 3-Hydroxypropionyl-CoA <=> Propenoyl-CoA. 3-Hydroxypropionyl-CoA <=> Propenoyl-CoA + H2O (R03045, EC 4.2.1.17). Catalysed by enoyl-CoA hydratase: BSY19_404; 3-hydroxyacyl-CoA dehydrogenase / enoyl-CoA hydratase / 3-hydroxybutyryl-CoA epimerase: BSY19_1470.
6. Propenoyl-CoA <=> Propanoyl-CoA. Propanoyl-CoA + NADP+ <=> Propenoyl-CoA + NADPH + H+ (R00919, EC 1.3.1.-). Catalysed by acrylyl-CoA reductase (NADPH): BSY19_1685.
7. Propanoyl-CoA <=> (S)-Methylmalonyl-CoA. Reaction R01859 (BSY19_3119, BSY19_3356), as in step 12 of module M00373.
8. (S)-Methylmalonyl-CoA <=> (R)-Methylmalonyl-CoA. Reaction R02765 (mce), as in step 13 of module M00373.
9. (R)-Methylmalonyl-CoA <=> Succinyl-CoA. Reaction R00833 (BSY19_1826, BSY19_1828), as in step 14 of module M00373.
10. Succinyl-CoA <=> Succinate. Reaction R00406. No gene is listed for this step.
11. Succinate <=> Fumarate. Quinone + Succinate <=> Hydroquinone + Fumarate (R02164, EC 1.3.5.1). Catalysed by succinate dehydrogenase flavoprotein subunit: sdhA (BSY19_16); succinate dehydrogenase iron-sulfur subunit: BSY19_15; succinate dehydrogenase cytochrome b subunit: sdhC (BSY19_18); succinate dehydrogenase membrane anchor subunit: sdhD (BSY19_17).
12. Fumarate <=> (S)-Malate. (S)-Malate <=> Fumarate + H2O (R01082, EC 4.2.1.2). Catalysed by fumarate hydratase, class I: BSY19_1249; fumarate hydratase, class II: fumC (BSY19_3497).
13. (S)-Malate <=> L-Malyl-CoA. Reaction R00406. No gene is listed for this step.
14. L-Malyl-CoA <=> Acetyl-CoA + Glyoxylate. Reaction R00473 (BSY19_2901), as in step 10 of module M00373.
15. From the product of step 6: Propanoyl-CoA <=> L-erythro-3-Methylmalyl-CoA. Reaction R00934 (BSY19_2901), as in step 9 of module M00373.
16. L-erythro-3-Methylmalyl-CoA <=> 2-Methylfumaryl-CoA. Reaction R05076 (BSY19_19), as in step 8 of module M00373.
17. 2-Methylfumaryl-CoA <=> 3-Methylfumaryl-CoA. Reaction R09283. No gene is listed for this step.
18. 3-Methylfumaryl-CoA <=> (3S)-Citramalyl-CoA. Reaction R09282. No gene is listed for this step.
19. (3S)-Citramalyl-CoA <=> Acetyl-CoA + Pyruvate (R00237, EC 4.1.3.25). Catalysed by malyl-CoA/(S)-citramalyl-CoA lyase: BSY19_2901.

[Reductive pentose phosphate cycle (Calvin cycle) (module M00165, partly present)]
1. CO2 + D-Ribulose 1,5-bisphosphate <=> 3-Phospho-D-glycerate. Reaction R00024. No gene is listed for this step.
2. 3-Phospho-D-glycerate <=> 3-Phospho-D-glyceroyl phosphate. ATP + 3-Phospho-D-glycerate <=> ADP + 3-Phospho-D-glyceroyl phosphate (R01512, EC 2.7.2.3). Catalysed by phosphoglycerate kinase: BSY19_4143.
3. 3-Phospho-D-glyceroyl phosphate <=> D-Glyceraldehyde 3-phosphate. D-Glyceraldehyde 3-phosphate + Orthophosphate + NAD+ <=> 3-Phospho-D-glyceroyl phosphate + NADH + H+ (R01061, EC 1.2.1.12). Catalysed by glyceraldehyde 3-phosphate dehydrogenase (phosphorylating): gap (BSY19_4141).
4. D-Glyceraldehyde 3-phosphate <=> Glycerone phosphate (R01015, EC 5.3.1.1). Catalysed by triosephosphate isomerase (TIM): tpiA (BSY19_2923).
5. D-Glyceraldehyde 3-phosphate + Glycerone phosphate <=> D-Fructose 1,6-bisphosphate. D-Fructose 1,6-bisphosphate <=> Glycerone phosphate + D-Glyceraldehyde 3-phosphate (R01068, EC 4.1.2.13). Catalysed by fructose-bisphosphate aldolase, class II: fba (BSY19_4145).
6. D-Fructose 1,6-bisphosphate <=> D-Fructose 6-phosphate. D-Fructose 1,6-bisphosphate + H2O <=> D-Fructose 6-phosphate + Orthophosphate (R00762, EC 3.1.3.11). Catalysed by fructose-1,6-bisphosphatase II / sedoheptulose-1,7-bisphosphatase: glpX (BSY19_2264).
7. D-Fructose 6-phosphate + D-Glyceraldehyde 3-phosphate <=> D-Erythrose 4-phosphate + D-Xylulose 5-phosphate. Reaction R01067 (tkt, BSY19_638, BSY19_639, BSY19_984, BSY19_986), as in step 8 of module M00004.
8. D-Erythrose 4-phosphate + Glycerone phosphate <=> Sedoheptulose 1,7-bisphosphate. Sedoheptulose 1,7-bisphosphate <=> Glycerone phosphate + D-Erythrose 4-phosphate (R01829, EC 4.1.2.13). Catalysed by fructose-bisphosphate aldolase, class II: fba.
9. From the product of step 7: D-Erythrose 4-phosphate + D-Fructose 6-phosphate <=> Sedoheptulose 7-phosphate + D-Glyceraldehyde 3-phosphate. Reaction R08575 (tal), as in step 7 of module M00004.
10. From the product of step 8: Sedoheptulose 1,7-bisphosphate <=> Sedoheptulose 7-phosphate. Sedoheptulose 1,7-bisphosphate + H2O <=> Sedoheptulose 7-phosphate + Orthophosphate (R01845, EC 3.1.3.11, 3.1.3.37). Catalysed by fructose-1,6-bisphosphatase II / sedoheptulose-1,7-bisphosphatase: glpX.
11. Sedoheptulose 7-phosphate + D-Glyceraldehyde 3-phosphate <=> D-Ribose 5-phosphate + D-Xylulose 5-phosphate. Reaction R01641 (tkt, BSY19_638, BSY19_639, BSY19_984, BSY19_986), as in step 6 of module M00004.
12. D-Ribose 5-phosphate <=> D-Ribulose 5-phosphate. Reaction R01056 (rpiA), as in step 5 of module M00004.
13. From the product of step 11: D-Xylulose 5-phosphate <=> D-Ribulose 5-phosphate. Reaction R01529 (rpe), as in step 4 of module M00004.
14. D-Ribulose 5-phosphate <=> D-Ribulose 1,5-bisphosphate. Reaction R01523. No gene is listed for this step.

[Reductive citrate cycle (Arnon-Buchanan cycle) (module M00173, partly present)]
1. Acetyl-CoA <=> Pyruvate. Reaction R01196 or R10866. No gene is listed for this step.
2. Pyruvate <=> Phosphoenolpyruvate. Reaction R00206 (ppdK), as in step 2 of module M00169.
3. Phosphoenolpyruvate <=> Oxaloacetate. Reaction R00345 (BSY19_3279), as in step 1 of module M00168.
4. Oxaloacetate <=> (S)-Malate. Reaction R00342 (mdh), as in step 2 of module M00168.
5. (S)-Malate <=> Fumarate. Reaction R01082 (BSY19_1249, fumC), as in step 12 of module M00376.
6. Fumarate <=> Succinate. Reaction R02164 (sdhA, BSY19_15, sdhC, sdhD), as in step 11 of module M00376.
7. Succinate <=> Succinyl-CoA. ATP + Succinate + CoA <=> ADP + Orthophosphate + Succinyl-CoA (R00405, EC 6.2.1.5). Catalysed by succinyl-CoA synthetase alpha subunit: sucD (BSY19_4235); succinyl-CoA synthetase beta subunit: sucC (BSY19_4236).
8. Succinyl-CoA <=> 2-Oxoglutarate. Reaction R01197. No gene is listed for this step.
9. 2-Oxoglutarate <=> Isocitrate. Isocitrate + NADP+ <=> 2-Oxoglutarate + CO2 + NADPH + H+ (R00267, EC 1.1.1.42). Catalysed by isocitrate dehydrogenase: BSY19_3392.
10. Isocitrate <=> cis-Aconitate. Isocitrate <=> cis-Aconitate + H2O (R01900, EC 4.2.1.3). Catalysed by aconitate hydratase: acnA (BSY19_241).
11. cis-Aconitate <=> Citrate. Citrate <=> cis-Aconitate + H2O (R01325, EC 4.2.1.3). Catalysed by aconitate hydratase: acnA.
12. Citrate <=> (3S)-Citryl-CoA. Reaction R01322. No gene is listed for this step.
13. (3S)-Citryl-CoA <=> Oxaloacetate + Acetyl-CoA. Reaction R00354. No gene is listed for this step.

[Formaldehyde assimilation, serine pathway (module M00346, partly present)]
1. Glycine <=> L-Serine. 5,10-Methylenetetrahydrofolate + Glycine + H2O <=> Tetrahydrofolate + L-Serine (R00945, EC 2.1.2.1). Catalysed by glycine hydroxymethyltransferase: BSY19_2203, BSY19_3265.
2. L-Serine <=> Hydroxypyruvate. L-Serine + Glyoxylate <=> Hydroxypyruvate + Glycine (R00588, EC 2.6.1.45). Catalysed by alanine-glyoxylate transaminase / serine-glyoxylate transaminase / serine-pyruvate transaminase: BSY19_3047.
3. Hydroxypyruvate <=> D-Glycerate. D-Glycerate + NAD+ <=> Hydroxypyruvate + NADH + H+ (R01388, EC 1.1.1.26, 1.1.1.81). Catalysed by glyoxylate reductase: BSY19_1195; glyoxylate/hydroxypyruvate reductase: BSY19_3633, BSY19_564.
4. D-Glycerate <=> 2-Phospho-D-glycerate. D-Glycerate + ATP <=> 2-Phospho-D-glycerate + ADP (R08572, EC 2.7.1.165). Catalysed by glycerate 2-kinase: BSY19_4649.
5. 2-Phospho-D-glycerate <=> Phosphoenolpyruvate. 2-Phospho-D-glycerate <=> Phosphoenolpyruvate + H2O (R00658, EC 4.2.1.11). Catalysed by enolase 1/2/3: eno (BSY19_2343).
6. Phosphoenolpyruvate <=> Oxaloacetate. Reaction R00345 (BSY19_3279), as in step 1 of module M00168.
7. Oxaloacetate <=> (S)-Malate. Reaction R00342 (mdh), as in step 2 of module M00168.
8. (S)-Malate <=> L-Malyl-CoA. Reaction R01256. No gene is listed for this step.
9. L-Malyl-CoA <=> Glyoxylate. Reaction R00473 (BSY19_2901), as in step 10 of module M00373.
10. Glyoxylate <=> Glycine. Reaction R00588 (BSY19_3047), as in step 2 of module M00346.

[Semi-phosphorylative Entner-Doudoroff pathway, gluconate => glycerate-3P (module M00308, partly present)]
1. D-Gluconic acid <=> 2-Dehydro-3-deoxy-D-gluconate. Reaction R01538. No gene is listed for this step.
2. 2-Dehydro-3-deoxy-D-gluconate <=> 2-Dehydro-3-deoxy-6-phospho-D-gluconate. ATP + 2-Dehydro-3-deoxy-D-gluconate <=> ADP + 2-Dehydro-3-deoxy-6-phospho-D-gluconate (R01541, EC 2.7.1.45). Catalysed by 2-dehydro-3-deoxygluconokinase: BSY19_3849.
3. 2-Dehydro-3-deoxy-6-phospho-D-gluconate <=> D-Glyceraldehyde 3-phosphate + Pyruvate (R05605, EC 4.1.2.14). Catalysed by 2-dehydro-3-deoxyphosphogluconate aldolase / (4S)-4-hydroxy-2-oxoglutarate aldolase: eda (BSY19_1429).
4. D-Glyceraldehyde 3-phosphate <=> 3-Phospho-D-glyceroyl phosphate. Reaction R01061 (gap), as in step 3 of module M00165.
5. 3-Phospho-D-glyceroyl phosphate <=> 3-Phospho-D-glycerate. Reaction R01512 (BSY19_4143), as in step 2 of module M00165.

[Dimethylsulfoniopropionate (DMSP) degradation, demethylation pathway, DMSP => methanethiol (module M00990, partly present)]
1. S,S-Dimethyl-beta-propiothetin <=> 3-(Methylthio)propanoate. Reaction R10333. No gene is listed for this step.
2. 3-(Methylthio)propanoate <=> 3-(Methylthio)propanoyl-CoA. ATP + 3-(Methylthio)propanoate + CoA <=> AMP + Diphosphate + 3-(Methylthio)propanoyl-CoA (R10820, EC 6.2.1.44). Catalysed by 3-(methylthio)propionyl---CoA ligase: BSY19_4168.
3. 3-(Methylthio)propanoyl-CoA <=> 3-(Methylthio)acryloyl-CoA. 3-(Methylthio)propanoyl-CoA + Acceptor <=> 3-(Methylthio)acryloyl-CoA + Reduced acceptor (R11130, EC 1.3.99.41). Catalysed by 3-(methylsulfanyl)propanoyl-CoA dehydrogenase: BSY19_1467, BSY19_1689.
4. 3-(Methylthio)acryloyl-CoA <=> Methanethiol + Acetaldehyde. Reaction R10936. No gene is listed for this step.

[Further reactions]
Crotonoyl-CoA <=> (S)-3-Hydroxybutanoyl-CoA. (S)-3-Hydroxybutanoyl-CoA <=> Crotonoyl-CoA + H2O (R03026, EC 4.2.1.17). Catalysed by enoyl-CoA hydratase: BSY19_404; 3-hydroxyacyl-CoA dehydrogenase / enoyl-CoA hydratase / 3-hydroxybutyryl-CoA epimerase: BSY19_1470.
(S)-3-Hydroxybutanoyl-CoA <=> Acetoacetyl-CoA. (S)-3-Hydroxybutanoyl-CoA + NAD+ <=> Acetoacetyl-CoA + NADH + H+ (R01975, EC 1.1.1.35). Catalysed by 3-hydroxyacyl-CoA dehydrogenase / enoyl-CoA hydratase / 3-hydroxybutyryl-CoA epimerase: BSY19_1470; 3-hydroxyacyl-CoA dehydrogenase: BSY19_4499.
Catechol <=> 2-Hydroxymuconate semialdehyde. Catechol + Oxygen <=> 2-Hydroxymuconate semialdehyde (R00816, EC 1.13.11.2). Catalysed by catechol 2,3-dioxygenase: BSY19_3082, BSY19_436.
2-Hydroxymuconate <=> gamma-Oxalocrotonate (R03966, EC 5.3.2.6). Catalysed by 4-oxalocrotonate tautomerase: dmpI (BSY19_2650), dmpI (BSY19_2842).
2-Hydroxy-2,4-pentadienoate <=> 4-Hydroxy-2-oxopentanoate. 2-Hydroxy-2,4-pentadienoate + H2O <=> 4-Hydroxy-2-oxopentanoate (R02601, EC 4.2.1.80). Catalysed by 2-keto-4-pentenoate hydratase: BSY19_2156.
4-Methylcatechol <=> 2-Hydroxy-5-methyl-cis,cis-muconic semialdehyde. 4-Methylcatechol + Oxygen <=> 2-Hydroxy-5-methyl-cis,cis-muconic semialdehyde (R05295, EC 1.13.11.2). Catalysed by catechol 2,3-dioxygenase: BSY19_3082, BSY19_436.
2-Hydroxy-5-methyl-cis,cis-muconate <=> 2-Oxo-5-methyl-cis-muconate (R05389, EC 5.3.2.6). Catalysed by 4-oxalocrotonate tautomerase: dmpI.
Oxaloacetate + Acetyl-CoA <=> Citrate. Citrate + CoA <=> Acetyl-CoA + H2O + Oxaloacetate (R00351, EC 2.3.3.1). Catalysed by citrate synthase: gltA (BSY19_2550).
Isocitrate <=> Oxalosuccinate. Isocitrate + NADP+ <=> Oxalosuccinate + NADPH + H+ (R01899, EC 1.1.1.42). Catalysed by isocitrate dehydrogenase: BSY19_3392.
Oxalosuccinate <=> 2-Oxoglutarate. Oxalosuccinate <=> 2-Oxoglutarate + CO2 (R00268, EC 1.1.1.42). Catalysed by isocitrate dehydrogenase: BSY19_3392.
2-Oxoglutarate <=> L-Glutamate. L-Glutamate + NADP+ + H2O <=> 2-Oxoglutarate + Ammonia + NADPH + H+ (R00248, EC 1.4.1.13). Catalysed by glutamate synthase (NADPH) large chain: BSY19_4311; glutamate synthase (NADPH) small chain: gltD (BSY19_4310).
